bg11-EX_photon_e:478.046-treatment_7h_40.5Context_Model (extrevaro/e-merlin): Glycerophospholipid metabolism
Organism: an organism or community that the file does not name
25 reactions and 7 genes.
The model file names no subsystems; reactions are grouped by the subsystem or pathway that their identifiers have in BiGG, VMH, KEGG or MetaCyc, so a group may be only a fragment of its pathway.

1. Glycerol 3 phosphate dehydrogenase  NAD (G3PD1ir), EC 1.1.1.8, 1.1.1.94
   H+ + Nicotinamide adenine dinucleotide - reduced + Dihydroxyacetone phosphate ⇌ Nicotinamide adenine dinucleotide + Glycerol 3-phosphate  (cytosol)
   Genes: SGL_RS04330

2. Glycerol-3-phosphate acyltransferase (C16:0) (G3PAT160), EC 2.3.1.15
   Palmitoyl-ACP (n-C16:0ACP) + Glycerol 3-phosphate → Acyl carrier protein + 1-hexadecanoyl-sn-glycerol 3-phosphate  (cytosol)
   Genes: SGL_RS04070 or SGL_RS09225

3. 1-hexadecanoyl-sn-glycerol 3-phosphate O-acyltransferase (n-C16:0) (AGPAT160), EC 2.3.1.51
   Palmitoyl-ACP (n-C16:0ACP) + 1-hexadecanoyl-sn-glycerol 3-phosphate → Acyl carrier protein + 1,2-dihexadecanoyl-sn-glycerol 3-phosphate  (cytosol)
   Genes: SGL_RS12400

4. CDP-diacylglycerol synthetase (n-C16:0) (DASYN160), EC 2.7.7.41
   H+ + 1,2-dihexadecanoyl-sn-glycerol 3-phosphate + CTP C9H12N3O14P3 → Diphosphate + CDP-1,2-dihexadecanoylglycerol  (cytosol)
   Genes: SGL_RS07110

5. Phosphatidylglycerol synthase (n-C16:0) (PGSA160), EC 2.7.8.5
   CDP-1,2-dihexadecanoylglycerol + Glycerol 3-phosphate → H+ + CMP C9H12N3O8P + Phosphatidylglycerophosphate (dihexadecanoyl, n-C16:0)  (cytosol)
   Genes: SGL_RS11680

6. Phosphatidylglycerol phosphate phosphatase (n-C16:0) (PGPP160), EC 3.1.3.27
   H2O + Phosphatidylglycerophosphate (dihexadecanoyl, n-C16:0) → Phosphate + Phosphatidylglycerol (dihexadecanoyl, n-C16:0)  (cytosol)

7. Phosphatidate phosphatase (n-C16:0) (PAPA160), EC 3.1.3.4
   H2O + 1,2-dihexadecanoyl-sn-glycerol 3-phosphate → Phosphate + 1,2-Diacyl-sn-glycerol (dihexadecanoyl, n-C16:0)  (cytosol)
   Genes: SGL_RS14980

8. Glycerol-3-phosphate acyltransferase (C16:1) (G3PAT161), EC 2.3.1.15
   Cis-hexadec-9-enoyl-[acyl-carrier protein] (n-C16:1) + Glycerol 3-phosphate → Acyl carrier protein + 1-hexadec-9-enoyl-sn-glycerol 3-phosphate  (cytosol)
   Genes: SGL_RS04070 or SGL_RS09225

9. 1-hexadec-7-enoyl-sn-glycerol 3-phosphate O-acyltransferase (n-C16:1) (AGPAT161), EC 2.3.1.51
   Cis-hexadec-9-enoyl-[acyl-carrier protein] (n-C16:1) + 1-hexadec-9-enoyl-sn-glycerol 3-phosphate → Acyl carrier protein + 1,2-dihexadec-9-enoyl-sn-glycerol 3-phosphate  (cytosol)
   Genes: SGL_RS12400

10. CDP-diacylglycerol synthetase (n-C16:1) (DASYN161), EC 2.7.7.41
   H+ + 1,2-dihexadec-9-enoyl-sn-glycerol 3-phosphate + CTP C9H12N3O14P3 → Diphosphate + CDP-1,2-dihexadec-9-enoylglycerol  (cytosol)
   Genes: SGL_RS07110

11. Phosphatidylglycerol synthase (n-C16:1) (PGSA161), EC 2.7.8.5
   CDP-1,2-dihexadec-9-enoylglycerol + Glycerol 3-phosphate → H+ + CMP C9H12N3O8P + Phosphatidylglycerophosphate (dihexadec-9-enoyl, n-C16:1)  (cytosol)
   Genes: SGL_RS11680

12. Phosphatidylglycerol phosphate phosphatase (n-C16:1) (PGPP161), EC 3.1.3.27
   H2O + Phosphatidylglycerophosphate (dihexadec-9-enoyl, n-C16:1) → Phosphate + Phosphatidylglycerol (dihexadec-9-enoyl, n-C16:1)  (cytosol)

13. Phosphatidate phosphatase (n-C16:1) (PAPA161)
   H2O + 1,2-dihexadec-9-enoyl-sn-glycerol 3-phosphate → Phosphate + 1,2-Diacyl-sn-glycerol (dihexadec-9-enoyl, n-C16:1)  (cytosol)
   Genes: SGL_RS14980

14. Glycerol-3-phosphate acyltransferase (C18:0) (G3PAT180), EC 2.3.1.15
   Octadecanoyl-ACP (n-C18:0ACP) + Glycerol 3-phosphate → Acyl carrier protein + 1-octadecanoyl-sn-glycerol 3-phosphate  (cytosol)
   Genes: SGL_RS04070 or SGL_RS09225

15. 1-octadecanoyl-sn-glycerol 3-phosphate O-acyltransferase (n-C18:0) (AGPAT180), EC 2.3.1.51
   1-octadecanoyl-sn-glycerol 3-phosphate + Octadecanoyl-ACP (n-C18:0ACP) → Acyl carrier protein + 1,2-dioctadecanoyl-sn-glycerol 3-phosphate  (cytosol)
   Genes: SGL_RS12400

16. CDP-diacylglycerol synthetase (n-C18:0) (DASYN180), EC 2.7.7.41
   H+ + 1,2-dioctadecanoyl-sn-glycerol 3-phosphate + CTP C9H12N3O14P3 → Diphosphate + CDP-1,2-dioctadecanoylglycerol  (cytosol)
   Genes: SGL_RS07110

17. Phosphatidylglycerol synthase (n-C18:0) (PGSA180), EC 2.7.8.5
   CDP-1,2-dioctadecanoylglycerol + Glycerol 3-phosphate → H+ + CMP C9H12N3O8P + Phosphatidylglycerophosphate (dioctadecanoyl, n-C18:0)  (cytosol)
   Genes: SGL_RS11680

18. Phosphatidylglycerol phosphate phosphatase (n-C18:0) (PGPP180), EC 3.1.3.27
   H2O + Phosphatidylglycerophosphate (dioctadecanoyl, n-C18:0) → Phosphate + Phosphatidylglycerol (dioctadecanoyl, n-C18:0)  (cytosol)

19. Phosphatidate phosphatase (n-C18:0) (PAPA180)
   H2O + 1,2-dioctadecanoyl-sn-glycerol 3-phosphate → Phosphate + 1,2-Diacyl-sn-glycerol (dioctadecanoyl, n-C18:0)  (cytosol)
   Genes: SGL_RS14980

20. Glycerol-3-phosphate acyltransferase (C18:1) (G3PAT181), EC 2.3.1.15
   Cis-octadec-11-enoyl-[acyl-carrier protein] (n-C18:1) + Glycerol 3-phosphate → Acyl carrier protein + 1-octadec-11-enoyl-sn-glycerol 3-phosphate  (cytosol)
   Genes: SGL_RS04070 or SGL_RS09225

21. 1-octadec-7-enoyl-sn-glycerol 3-phosphate O-acyltransferase (n-C18:1) (AGPAT181), EC 2.3.1.51
   1-octadec-11-enoyl-sn-glycerol 3-phosphate + Cis-octadec-11-enoyl-[acyl-carrier protein] (n-C18:1) → Acyl carrier protein + 1,2-dioctadec-11-enoyl-sn-glycerol 3-phosphate  (cytosol)
   Genes: SGL_RS12400

22. CDP-diacylglycerol synthetase (n-C18:1) (DASYN181), EC 2.7.7.41
   H+ + 1,2-dioctadec-11-enoyl-sn-glycerol 3-phosphate + CTP C9H12N3O14P3 → Diphosphate + CDP-1,2-dioctadec-11-enoylglycerol  (cytosol)
   Genes: SGL_RS07110

23. Phosphatidylglycerol synthase (n-C18:1) (PGSA181), EC 2.7.8.5
   CDP-1,2-dioctadec-11-enoylglycerol + Glycerol 3-phosphate → H+ + CMP C9H12N3O8P + Phosphatidylglycerophosphate (dioctadec-11-enoyl, n-C18:1)  (cytosol)
   Genes: SGL_RS11680

24. Phosphatidylglycerol phosphate phosphatase (n-C18:1) (PGPP181), EC 3.1.3.27
   H2O + Phosphatidylglycerophosphate (dioctadec-11-enoyl, n-C18:1) → Phosphate + Phosphatidylglycerol (dioctadec-11-enoyl, n-C18:1)  (cytosol)

25. Phosphatidate phosphatase (n-C18:1) (PAPA181)
   H2O + 1,2-dioctadec-11-enoyl-sn-glycerol 3-phosphate → Phosphate + 1,2-Diacyl-sn-glycerol (dioctadec-11-enoyl, n-C18:1)  (cytosol)
   Genes: SGL_RS14980

Genes: SGL_RS12400, SGL_RS04070, SGL_RS09225, SGL_RS07110, SGL_RS04330, SGL_RS14980, SGL_RS11680